Path2Models BMID000000142413: Valine, leucine and isoleucine biosynthesis
Organism: Corynebacterium pseudotuberculosis CIP 52.97
24 reactions and 11 genes.
The model assigns no subsystems; reactions are grouped by the KEGG pathway of their KEGG reaction, so a group may be only a fragment of its pathway. Arrows are two-way because the pipeline did not curate directions.

- H2O + citraconate(2-) <-> D-erythro-3-methylmalate(2-) in the intracellular. R03898 (EC 4.2.1.35), encoded by CpCIP5297_0928 or CpCIP5297_0929. KEGG R03898.
- NADH(2-) + CO(2) + 2-oxobutanoate <-> D-erythro-3-methylmalate(2-) + NAD(+) in the intracellular. (2R,3S)-3-methylmalate:NAD+ oxidoreductase (EC 1.1.1.85, 1.1.1.n5), encoded by CpCIP5297_0916. KEGG R00994.
- H(+) + NADH(2-) + (2S)-2-isopropyl-3-oxosuccinate(2-) <-> NAD(+) + (2R,3S)-3-isopropylmalate(2-) in the intracellular. 3-Isopropylmalate:NAD+ oxidoreductase (EC 1.1.1.85), encoded by CpCIP5297_0916. KEGG R04426.
- (2R,3S)-3-isopropylmalate(2-) <-> 2-isopropylmaleate(2-) + H2O in the intracellular. 3-Isopropylmalate hydro-lyase (EC 4.2.1.33), encoded by CpCIP5297_0928 or CpCIP5297_0929. KEGG R04001.
- (2S)-2-isopropylmalate(2-) <-> 2-isopropylmaleate(2-) + H2O in the intracellular. 2-Isopropylmalate hydro-lyase (EC 4.2.1.33), encoded by CpCIP5297_0928 or CpCIP5297_0929. KEGG R03968.
- H(+) + NADH(2-) + NH4(+) + 4-methyl-2-oxopentanoate <-> L-leucine zwitterion + H2O + NAD(+) in the intracellular. L-leucine:NAD+ oxidoreductase (deaminating) (EC 1.4.1.9), encoded by CpCIP5297_1460. KEGG R01088.
- 4-methyl-2-oxopentanoate + L-glutamate <-> L-leucine zwitterion + 2-oxoglutarate in the intracellular. L-Leucine:2-oxoglutarate aminotransferase (EC 2.6.1.42, 2.6.1.6, 2.6.1.67), encoded by CpCIP5297_1460. KEGG R01090.
- 3-methyl-2-oxobutanoate + L-glutamate <-> L-valine zwitterion + 2-oxoglutarate in the intracellular. L-Valine:2-oxoglutarate aminotransferase (EC 2.6.1.42, 2.6.1.6), encoded by CpCIP5297_1460 or CpCIP5297_1952. KEGG R01214.
- 2-oxoglutarate + L-isoleucine zwitterion <-> (S)-3-methyl-2-oxovalerate + L-glutamate in the intracellular. L-Isoleucine:2-oxoglutarate aminotransferase (EC 2.6.1.42, 2.6.1.67), encoded by CpCIP5297_1460. KEGG R02199.
- H2O + (S)-3-methyl-2-oxovalerate <-> (2R,3R)-2,3-dihydroxy-3-methylpentanoate in the intracellular. (R)-2,3-Dihydroxy-3-methylpentanoate hydro-lyase (EC 4.2.1.9), encoded by CpCIP5297_0905. KEGG R05070.
- H(+) + (R)-3-hydroxy-3-methyl-2-oxopentanoate + NADPH <-> (2R,3R)-2,3-dihydroxy-3-methylpentanoate + NADP(+) in the intracellular. (R)-2,3-Dihydroxy-3-methylpentanoate:NADP+ oxidoreductase (isomerizing) (EC 1.1.1.86), encoded by CpCIP5297_0911. KEGG R05068.
- H(+) + 3-hydroxy-3-methyl-2-oxobutanoate + NADPH <-> NADP(+) + 2,3-dihydroxy-3-methylbutanoate in the intracellular. (R)-2,3-Dihydroxy-3-methylbutanoate:NADP+ oxidoreductase (isomerizing) (EC 1.1.1.86), encoded by CpCIP5297_0911. KEGG R04440.
- 2,3-dihydroxy-3-methylbutanoate <-> H2O + 3-methyl-2-oxobutanoate in the intracellular. 2,3-Dihydroxy-3-methylbutanoate hydro-lyase (EC 4.2.1.9), encoded by CpCIP5297_0905. KEGG R01209, R04441.
- H2O + acetyl-CoA(4-) + 3-methyl-2-oxobutanoate <-> H(+) + CoA + (2S)-2-isopropylmalate(2-) in the intracellular. acetyl-CoA:3-methyl-2-oxobutanoate C-acetyltransferase (thioester-hydrolysing, carboxymethyl-forming) (EC 2.3.3.13, 4.1.3.12), encoded by CpCIP5297_0169. KEGG R01213.
- 3-methyl-2-oxobutanoate + L-alanine zwitterion <-> L-valine zwitterion + pyruvate in the intracellular. L-Valine:pyruvate aminotransferase (EC 2.6.1.66), encoded by CpCIP5297_1952 or CpCIP5297_1460. KEGG R01215.
- H(+) + 2-oxobutanoate + pyruvate <-> (S)-2-hydroxy-2-ethyl-3-oxobutanoate + CO(2) in the intracellular. pyruvate:2-oxobutanoate acetaldehydetransferase (decarboxylating) (EC 2.2.1.6, 4.1.3.18), encoded by CpCIP5297_0909 or CpCIP5297_0910. KEGG R08648.
- (S)-2-hydroxy-2-ethyl-3-oxobutanoate <-> (R)-3-hydroxy-3-methyl-2-oxopentanoate in the intracellular. (S)-2-Aceto-2-hydroxybutanoate:NADP+ oxidoreductase (isomerizing) (EC 1.1.1.86, 5.4.99.3), encoded by CpCIP5297_0911. KEGG R05069.
- H(+) + 2 pyruvate <-> CO(2) + 2-acetyllactate in the intracellular. pyruvate:pyruvate acetaldehydetransferase (decarboxylating) (EC 2.2.1.6, 4.1.3.18), encoded by CpCIP5297_0909 or CpCIP5297_0910. KEGG R00006, R00226.
- 3-hydroxy-3-methyl-2-oxobutanoate <-> 2-acetyllactate in the intracellular. 2-Acetolactate methylmutase (EC 1.1.1.86, 5.4.99.3), encoded by CpCIP5297_0911. KEGG R03052, R05071.
- H(+) + (2S)-2-isopropyl-3-oxosuccinate(2-) <-> CO(2) + 4-methyl-2-oxopentanoate in the intracellular. R01652 (EC 1.1.1.85), encoded by CpCIP5297_0916. KEGG R01652.
- H(+) + NADH(2-) + NH4(+) + 3-methyl-2-oxobutanoate <-> L-valine zwitterion + H2O + NAD(+) in the intracellular. L-Valine:NAD+ oxidoreductase(deaminating) (EC 1.4.1.23, 1.4.1.9), encoded by CpCIP5297_1460 or CpCIP5297_1952. KEGG R01434.
- H2O + L-isoleucine zwitterion + NAD(+) <-> H(+) + NADH(2-) + NH4(+) + (S)-3-methyl-2-oxovalerate in the intracellular. L-Isoleucine:NAD+ oxidoreductase(deaminating) (EC 1.4.1.9), encoded by CpCIP5297_1460. KEGG R02196.
- NH4(+) + 2-oxobutanoate <-> L-threonine zwitterion in the intracellular. L-threonine ammonia-lyase (2-oxobutanoate-forming) (EC 4.3.1.19), encoded by CpCIP5297_1397. KEGG R00996.
- H2O + citraconate(2-) <-> D-citramalate(2-) in the intracellular. (R)-2-Methylmalate hydro-lyase (EC 4.2.1.35), encoded by CpCIP5297_0928 or CpCIP5297_0929. KEGG R03896.

Genes: CpCIP5297_1397, CpCIP5297_1460, CpCIP5297_1952, CpCIP5297_0928, CpCIP5297_0929, CpCIP5297_0916, CpCIP5297_0911, CpCIP5297_0169, CpCIP5297_0905, CpCIP5297_0909, CpCIP5297_0910